A KEGG organism pathway
Organism: Thauera humireducens SgZ-1 (Prokaryotes > Bacteria > Betaproteobacteria > Thauera)
Projected from a reference pathway through KEGG orthologs, so not all of it need apply to this organism.

[Reaction sequence 1 (genes listed for only part of it)]
Step 1: D-Erythrose 4-phosphate <=> 4-Phospho-D-erythronate. D-Erythrose 4-phosphate + NAD+ + H2O <=> 4-Phospho-D-erythronate + NADH + H+ (R01825, EC 1.2.1.72). Catalysed by D-erythrose 4-phosphate dehydrogenase: gapA (AC731_006240).
Step 2: 4-Phospho-D-erythronate <=> 2-Oxo-3-hydroxy-4-phosphobutanoate. Reaction R04210. No gene is listed for this step.
Step 3: 2-Oxo-3-hydroxy-4-phosphobutanoate <=> O-Phospho-4-hydroxy-L-threonine. O-Phospho-4-hydroxy-L-threonine + 2-Oxoglutarate <=> 2-Oxo-3-hydroxy-4-phosphobutanoate + L-Glutamate (R05085, EC 2.6.1.52). Catalysed by phosphoserine aminotransferase: AC731_000835.
Step 4: O-Phospho-4-hydroxy-L-threonine => 2-Amino-3-oxo-4-phosphonooxybutyrate. O-Phospho-4-hydroxy-L-threonine + NAD+ <=> 2-Amino-3-oxo-4-phosphonooxybutyrate + NADH + H+ (R05681, EC 1.1.1.262). Catalysed by 4-hydroxythreonine-4-phosphate dehydrogenase: AC731_010145.
Step 5: 2-Amino-3-oxo-4-phosphonooxybutyrate => 3-Amino-2-oxopropyl phosphate. 2-Amino-3-oxo-4-phosphonooxybutyrate <=> 3-Amino-2-oxopropyl phosphate + CO2 (R07406, EC 1.1.1.262). Catalysed by 4-hydroxythreonine-4-phosphate dehydrogenase: AC731_010145.
Step 6: 3-Amino-2-oxopropyl phosphate => Pyridoxine phosphate. 3-Amino-2-oxopropyl phosphate + 1-Deoxy-D-xylulose 5-phosphate <=> Pyridoxine phosphate + Orthophosphate + 2 H2O (R05838, EC 2.6.99.2). Catalysed by pyridoxine 5-phosphate synthase: AC731_006710.
Step 7: Pyridoxine phosphate => Pyridoxal phosphate. Reaction R00278. No gene is listed for this step.

[Further reactions]
* O-Phospho-4-hydroxy-L-threonine => 4-Hydroxy-L-threonine. O-Phospho-4-hydroxy-L-threonine + H2O <=> 4-Hydroxy-L-threonine + Orthophosphate (R05086, EC 4.2.3.1). Catalysed by threonine synthase: AC731_006120.

Name of this pathway: Vitamin B6 metabolism - Thauera humireducens SgZ-1
KEGG pathway thu00750
Class: Metabolism > Metabolism of cofactors and vitamins
